Starch and sucrose metabolism in an organism or community that the file does not name
Subsystem of Brevinemataceae_MAG_02_testmultiplegenomes (TheMEMOLab/SalmonMicrobialGenomeAtlas_SMGA), a genome-scale metabolic model of an organism or community that the file does not name. It holds 4 reactions and 1 gene.

1. Amylomaltase (maltotriose) (AMALT1), EC 2.4.1.25
   Maltose + maltotriose → D-glucose + Maltotetraose  (cytosol)
   Genes: Brevinemataceae_MAG_02__testmultiplegenomes.RAST.CDS.1008

2. Amylomaltase (maltotetraose) (AMALT2), EC 2.4.1.25
   Maltose + Maltotetraose → D-glucose + maltopentaose  (cytosol)
   Genes: Brevinemataceae_MAG_02__testmultiplegenomes.RAST.CDS.1008

3. Amylomaltase (maltopentaose) (AMALT3), EC 2.4.1.25
   Maltose + maltopentaose → D-glucose + Maltohexaose  (cytosol)
   Genes: Brevinemataceae_MAG_02__testmultiplegenomes.RAST.CDS.1008

4. Amylomaltase (maltohexaose) (AMALT4), EC 2.4.1.25
   Maltose + Maltohexaose → D-glucose + maltoheptaose  (cytosol)
   Genes: Brevinemataceae_MAG_02__testmultiplegenomes.RAST.CDS.1008